Lactobacillus paraplantarum strain CRL 1905 (Tjmoutinho/Lactobacillus): Thiamine metabolism
Organism: Lactiplantibacillus paraplantarum
7 reactions and 6 genes.
The model file names no subsystems; reactions are grouped by the subsystem or pathway that their identifiers have in BiGG, VMH, KEGG or MetaCyc, so a group may be only a fragment of its pathway.

1. ATP:thiamine diphosphotransferase (rxn00440_c), EC 2.7.6.2
   ATP + Thiamin <-> AMP + TPP + H+  (cytosol)
   Genes: 60520_._4_._peg_._1321

2. ATP:thiamin-phosphate phosphotransferase (rxn00438_c), EC 2.7.4.16
   ATP + H+ + Thiamine phosphate <-> ADP + TPP  (cytosol)
   Genes: 60520_._4_._peg_._1168

3. Thiamin hydrolase (rxn01537_c), EC 3.5.99.2
   H2O + Thiamin -> H+ + Toxopyrimidine + 4-Methyl-5--2-hydroxyethyl-thiazole  (cytosol)
   Genes: 60520_._4_._peg_._256

4. ATP:4-amino-5-hydroxymethyl-2-methylpyrimidine 5-phosphotransferase (rxn02484_c), EC 2.7.1.49
   ATP + Toxopyrimidine <-> ADP + H+ + 4-Amino-5-phosphomethyl-2-methylpyrimidine  (cytosol)
   Genes: 60520_._4_._peg_._354

5. ATP:4-amino-2-methyl-5-phosphomethylpyrimidine phosphotransferase (rxn03108_c), EC 2.7.4.7
   ATP + H+ + 4-Amino-5-phosphomethyl-2-methylpyrimidine <-> ADP + 4-Amino-2-methyl-5-diphosphomethylpyrimidine  (cytosol)
   Genes: 60520_._4_._peg_._354

6. 2-methyl-4-amino-5-hydroxymethylpyrimidine-diphosphate:4-methyl-5-(2-phosphoethyl)-thiazole 2-methyl-4-aminopyridine-5-methenyltransferase (rxn02305_c), EC 2.5.1.3
   4-Methyl-5--2-phosphoethyl-thiazole + 4-Amino-2-methyl-5-diphosphomethylpyrimidine <-> PPi + Thiamine phosphate  (cytosol)
   Genes: 60520_._4_._peg_._353

7. ATP:4-methyl-5-(2-hydroxyethyl)-thiazole 2-phosphotransferase (rxn03075_c), EC 2.7.1.50
   ATP + 4-Methyl-5--2-hydroxyethyl-thiazole <-> ADP + H+ + 4-Methyl-5--2-phosphoethyl-thiazole  (cytosol)
   Genes: 60520_._4_._peg_._355